# O-Antigen repeat unit biosynthesis - Mannheimia haemolytica D171
KEGG pathway mham00542
Organism: Mannheimia haemolytica D171 (Prokaryotes > Bacteria > other Gammaproteobacteria > Mannheimia)
Genes are placed on KEGG's reference pathway by orthology. The organism may not use every step.
Class: Metabolism > Glycan biosynthesis and metabolism

O-antigen is a repetitive glycan polymer synthesized as the most variable part in the lipopolysaccharide (LPS) biosynthesis (map00541). Structural diversity of O-antigen repeat units results from genetic diversity as summarized here for completely sequenced Escherichia coli genomes, many of which are for pathogenic strains.

Genes
* J450_06005: UDP-phosphate alpha-N-acetylglucosaminyl 1-phosphate transferase [K02851; EC 2.7.8.33, 2.7.8.35]
